AGORA2 Acinetobacter sp ATCC 27244: Glutathione metabolism
Organism: Acinetobacter sp ATCC 27244
5 reactions and 11 genes.

1. Alanyl Aminopeptidase (Cys-Gly), EC 3.4.11.1, 3.4.11.2, 3.4.11.23, 3.4.13.-, 3.4.13.18
   L-cysteinylglycine + H2O -> L-cysteine + Glycine  (cytosol)
   Genes: (HMPREF0023_RS03955 or HMPREF0023_RS01305) or HMPREF0023_RS12205 or HMPREF0023_RS04805 or HMPREF0023_RS04255
   Rhea 28786; KEGG R00899; MetaNetX MNXR95828

2. Gamma-Glutamylcysteine Synthetase, EC 6.3.2.2
   ATP + L-cysteine + L-glutamate -> ADP + gamma-L-Glutamyl-L-cysteine + H+ + phosphate  (cytosol)
   Genes: HMPREF0023_RS10915
   Rhea 13288; KEGG R00894; MetaNetX MNXR100074

3. Glutathione Synthetase, EC 6.3.2.3
   ATP + gamma-L-Glutamyl-L-cysteine + Glycine -> ADP + Reduced glutathione + H+ + phosphate  (cytosol)
   Genes: HMPREF0023_RS11065
   Rhea 13560; KEGG R00497; MetaNetX MNXR100450

4. Glutathione Peroxidase, EC 1.11.1.9
   2 Reduced glutathione + Hydrogen peroxide -> Oxidized glutathione + 2 H2O  (cytosol)
   Genes: HMPREF0023_RS11060 or HMPREF0023_RS14360 or HMPREF0023_RS04375
   MetaNetX MNXR2828

5. glutathione disulfide reductase, EC 1.8.1.7
   2 Reduced glutathione + NADP+ <-> Oxidized glutathione + H+ + NADPH  (cytosol)
   Genes: HMPREF0023_RS05810
   MetaNetX MNXR2826

Genes: HMPREF0023_RS03955, HMPREF0023_RS01305, HMPREF0023_RS12205, HMPREF0023_RS04805, HMPREF0023_RS04255, HMPREF0023_RS10915, HMPREF0023_RS11060, HMPREF0023_RS14360, HMPREF0023_RS04375, HMPREF0023_RS05810, HMPREF0023_RS11065